Pathway: 2-Oxocarboxylic acid metabolism - Staphylococcus aureus subsp. aureus JKD6008 (MRSA/VISA)
KEGG pathway suk01210
Organism: Staphylococcus aureus subsp. aureus JKD6008 (MRSA/VISA) (Prokaryotes > Bacteria > Bacilli > Staphylococcus)
Derived from the reference map by orthology, which does not show that the pathway is active here.
Class: Pathway map

2-Oxocarboxylic acids, also called 2-oxo acids and alpha-keto acids, are the most elementary set of metabolites that includes pyruvate (2-oxopropanoate), 2-oxobutanoate, oxaloacetate (2-oxosuccinate) and 2-oxoglutarate. This diagram illustrates the architecture of chain extension and modification reaction modules for 2-oxocarboxylic acids. The chain extension module RM001 is a tricarboxylic pathway where acetyl-CoA derived carbon is used to extend the chain length by one. The chain modification modules RM002 (including RM032) and RM033, together with a reductive amination step (RC00006 or RC00036), generate basic and branched-chain amino acids, respectively. The modification module RM030 is used in the biosynthesis of glucosinolates, a class of plant secondary metabolites, for conversion to oxime followed by addition of thio-glucose moiety. Furthermore, the chain extension from 2-oxoadipate to 2-oxosuberate is followed by coenzyme B biosynthesis in methonogenic archaea.

[Valine/isoleucine biosynthesis, pyruvate => valine / 2-oxobutanoate => isoleucine (module M00019, complete in this genome)]
1. Pyruvate => (S)-2-Acetolactate. (S)-2-Acetolactate + CO2 <=> 2 Pyruvate (R00226, EC 2.2.1.6). Catalysed by acetolactate synthase I/II/III large subunit: ilvB (SAA6008_02092), alsS (SAA6008_02248); acetolactate synthase I/III small subunit: SAA6008_02093.
2. (S)-2-Acetolactate <=> 3-Hydroxy-3-methyl-2-oxobutanoic acid (R05071, EC 1.1.1.86). Catalysed by ketol-acid reductoisomerase: ilvC (SAA6008_02094).
3. 3-Hydroxy-3-methyl-2-oxobutanoic acid => (R)-2,3-Dihydroxy-3-methylbutanoate. (R)-2,3-Dihydroxy-3-methylbutanoate + NADP+ <=> 3-Hydroxy-3-methyl-2-oxobutanoic acid + NADPH + H+ (R04440, EC 1.1.1.86). Catalysed by ketol-acid reductoisomerase: ilvC.
- Alternative to steps 2-3: (S)-2-Acetolactate => (R)-2,3-Dihydroxy-3-methylbutanoate. (R)-2,3-Dihydroxy-3-methylbutanoate + NADP+ <=> (S)-2-Acetolactate + NADPH + H+ (R04439, EC 1.1.1.86). Catalysed by ketol-acid reductoisomerase: ilvC.
4. (R)-2,3-Dihydroxy-3-methylbutanoate => 3-Methyl-2-oxobutanoic acid. (R)-2,3-Dihydroxy-3-methylbutanoate <=> 3-Methyl-2-oxobutanoic acid + H2O (R04441, EC 4.2.1.9). Catalysed by dihydroxy-acid dehydratase: ilvD (SAA6008_02091).
5. 3-Methyl-2-oxobutanoic acid <=> L-Valine. L-Valine + 2-Oxoglutarate <=> 3-Methyl-2-oxobutanoic acid + L-Glutamate (R01214, EC 2.6.1.42). Catalysed by branched-chain amino acid aminotransferase: ilvE (SAA6008_00560).
6. New starting compound: 2-Oxobutanoate => (S)-2-Aceto-2-hydroxybutanoate. Pyruvate + 2-Oxobutanoate <=> (S)-2-Aceto-2-hydroxybutanoate + CO2 (R08648, EC 2.2.1.6). Catalysed by acetolactate synthase I/II/III large subunit: ilvB, alsS; acetolactate synthase I/III small subunit: SAA6008_02093.
7. (S)-2-Aceto-2-hydroxybutanoate <=> (R)-3-Hydroxy-3-methyl-2-oxopentanoate (R05069, EC 1.1.1.86). Catalysed by ketol-acid reductoisomerase: ilvC.
8. (R)-3-Hydroxy-3-methyl-2-oxopentanoate => (R)-2,3-Dihydroxy-3-methylpentanoate. (R)-2,3-Dihydroxy-3-methylpentanoate + NADP+ <=> (R)-3-Hydroxy-3-methyl-2-oxopentanoate + NADPH + H+ (R05068, EC 1.1.1.86). Catalysed by ketol-acid reductoisomerase: ilvC.
9. (R)-2,3-Dihydroxy-3-methylpentanoate => (S)-3-Methyl-2-oxopentanoic acid. (R)-2,3-Dihydroxy-3-methylpentanoate <=> (S)-3-Methyl-2-oxopentanoic acid + H2O (R05070, EC 4.2.1.9). Catalysed by dihydroxy-acid dehydratase: ilvD.
10. (S)-3-Methyl-2-oxopentanoic acid <=> L-Isoleucine. L-Isoleucine + 2-Oxoglutarate <=> (S)-3-Methyl-2-oxopentanoic acid + L-Glutamate (R02199, EC 2.6.1.42). Catalysed by branched-chain amino acid aminotransferase: ilvE.

[Citrate cycle, first carbon oxidation, oxaloacetate => 2-oxoglutarate (module M00010, complete in this genome)]
1. Oxaloacetate + Acetyl-CoA => Citrate. Citrate + CoA <=> Acetyl-CoA + H2O + Oxaloacetate (R00351, EC 2.3.3.5). Catalysed by 2-methylcitrate synthase: citZ (SAA6008_01662).
2. Citrate => Isocitrate. Citrate <=> cis-Aconitate + H2O (R01325, EC 4.2.1.3). Catalysed by aconitate hydratase A / 2-methylisocitrate dehydratase: citB (SAA6008_01315). Then: Isocitrate <=> cis-Aconitate + H2O (R01900, EC 4.2.1.3). Catalysed by aconitate hydratase A / 2-methylisocitrate dehydratase: citB. Alternatively: Citrate <=> Isocitrate (R01324, EC 4.2.1.3). Catalysed by aconitate hydratase A / 2-methylisocitrate dehydratase: citB.
3. Isocitrate => 2-Oxoglutarate. Isocitrate + NADP+ <=> Oxalosuccinate + NADPH + H+ (R01899, EC 1.1.1.42). Catalysed by isocitrate dehydrogenase: citC (SAA6008_01661). Then: Oxalosuccinate <=> 2-Oxoglutarate + CO2 (R00268, EC 1.1.1.42). Catalysed by isocitrate dehydrogenase: citC. Alternatively: Isocitrate + NADP+ <=> 2-Oxoglutarate + CO2 + NADPH + H+ (R00267, EC 1.1.1.42). Catalysed by isocitrate dehydrogenase: citC.

[Leucine biosynthesis, 2-oxoisovalerate => 2-oxoisocaproate (module M00432, complete in this genome)]
1. 3-Methyl-2-oxobutanoic acid + Acetyl-CoA => alpha-Isopropylmalate. alpha-Isopropylmalate + CoA <=> Acetyl-CoA + 3-Methyl-2-oxobutanoic acid + H2O (R01213, EC 2.3.3.13). Catalysed by 2-isopropylmalate synthase: leuA1 (SAA6008_00929), leuA (SAA6008_02095).
2. alpha-Isopropylmalate => (2R,3S)-3-Isopropylmalate. alpha-Isopropylmalate <=> 2-Isopropylmaleate + H2O (R03968, EC 4.2.1.33). Catalysed by 3-isopropylmalate/(R)-2-methylmalate dehydratase large subunit: leuC (SAA6008_02097); 3-isopropylmalate/(R)-2-methylmalate dehydratase small subunit: leuD (SAA6008_02098). Then: (2R,3S)-3-Isopropylmalate <=> 2-Isopropylmaleate + H2O (R04001, EC 4.2.1.33). Catalysed by 3-isopropylmalate/(R)-2-methylmalate dehydratase large subunit: leuC; 3-isopropylmalate/(R)-2-methylmalate dehydratase small subunit: leuD.
3. (2R,3S)-3-Isopropylmalate => 4-Methyl-2-oxopentanoate. (2R,3S)-3-Isopropylmalate + NAD+ <=> (2S)-2-Isopropyl-3-oxosuccinate + NADH + H+ (R04426, EC 1.1.1.85). Catalysed by 3-isopropylmalate dehydrogenase: leuB (SAA6008_02096). Then: 4-Methyl-2-oxopentanoate + CO2 <=> (2S)-2-Isopropyl-3-oxosuccinate (R01652). Non-enzymatic.

[Ornithine biosynthesis, glutamate => ornithine (module M00028, partly present)]
1. L-Glutamate => N-Acetyl-L-glutamate. Acetyl-CoA + L-Glutamate <=> CoA + N-Acetyl-L-glutamate (R00259, EC 2.3.1.1). Catalysed by glutamate N-acetyltransferase / amino-acid N-acetyltransferase: argJ (SAA6008_00161).
2. N-Acetyl-L-glutamate => N-Acetyl-L-glutamate 5-phosphate. ATP + N-Acetyl-L-glutamate <=> ADP + N-Acetyl-L-glutamate 5-phosphate (R02649, EC 2.7.2.8). Catalysed by acetylglutamate kinase: argB (SAA6008_00160).
3. N-Acetyl-L-glutamate 5-phosphate => N-Acetyl-L-glutamate 5-semialdehyde. N-Acetyl-L-glutamate 5-semialdehyde + Orthophosphate + NADP+ <=> N-Acetyl-L-glutamate 5-phosphate + NADPH + H+ (R03443, EC 1.2.1.38). Catalysed by N-acetyl-gamma-glutamyl-phosphate reductase: argC (SAA6008_00162).
4. N-Acetyl-L-glutamate 5-semialdehyde => N-Acetylornithine. Reaction R02283. No gene is listed for this step.
5. N-Acetylornithine => L-Ornithine. N-Acetylornithine + L-Glutamate <=> L-Ornithine + N-Acetyl-L-glutamate (R02282, EC 2.3.1.35). Catalysed by glutamate N-acetyltransferase / amino-acid N-acetyltransferase: argJ.

[Isoleucine biosynthesis, pyruvate => 2-oxobutanoate (module M00535, partly present)]
1. Pyruvate => (R)-2-Methylmalate. Reaction R07399. No gene is listed for this step.
2. (R)-2-Methylmalate => 2-Methylmaleate. (R)-2-Methylmalate <=> 2-Methylmaleate + H2O (R03896, EC 4.2.1.35). Catalysed by 3-isopropylmalate/(R)-2-methylmalate dehydratase large subunit: leuC; 3-isopropylmalate/(R)-2-methylmalate dehydratase small subunit: leuD.
3. 2-Methylmaleate => D-erythro-3-Methylmalate. 2-Methylmaleate + H2O <=> D-erythro-3-Methylmalate (R03898, EC 4.2.1.35). Catalysed by 3-isopropylmalate/(R)-2-methylmalate dehydratase large subunit: leuC; 3-isopropylmalate/(R)-2-methylmalate dehydratase small subunit: leuD.
4. D-erythro-3-Methylmalate => 2-Oxobutanoate. 2-Oxobutanoate + CO2 + NADH + H+ <=> D-erythro-3-Methylmalate + NAD+ (R00994, EC 1.1.1.85). Catalysed by 3-isopropylmalate dehydrogenase: leuB.

[Further reactions]
- L-Aspartate => 4-Phospho-L-aspartate. ATP + L-Aspartate <=> ADP + 4-Phospho-L-aspartate (R00480, EC 2.7.2.4). Catalysed by aspartate kinase: thrA (SAA6008_01292), lysC (SAA6008_01357).
- 4-Phospho-L-aspartate => L-Aspartate 4-semialdehyde. L-Aspartate 4-semialdehyde + Orthophosphate + NADP+ <=> 4-Phospho-L-aspartate + NADPH + H+ (R02291, EC 1.2.1.11). Catalysed by aspartate-semialdehyde dehydrogenase: asd (SAA6008_01358).
- 2-Oxoglutarate => Succinyl-CoA. 2 Reduced ferredoxin + Succinyl-CoA + CO2 + 2 H+ <=> 2 Oxidized ferredoxin + 2-Oxoglutarate + CoA (R01197, EC 1.2.7.11, 1.2.7.3). Catalysed by 2-oxoglutarate/2-oxoacid ferredoxin oxidoreductase subunit alpha: porA (SAA6008_01244); 2-oxoglutarate/2-oxoacid ferredoxin oxidoreductase subunit beta: porB (SAA6008_01245).
- 2-Oxoglutarate => Succinyl-CoA. 2-Oxoglutarate + CoA + NAD+ <=> Succinyl-CoA + CO2 + NADH + H+ (R08549, EC 1.2.1.105). Catalysed by 2-oxoglutarate dehydrogenase E1 component: kgd (SAA6008_01379); dihydrolipoyl dehydrogenase: pdhD (SAA6008_01051), lpdA (SAA6008_01488); 2-oxoglutarate dehydrogenase E2 component (dihydrolipoamide succinyltransferase): odhB (SAA6008_01378).
- 2-Oxoadipate => Glutaryl-CoA. 2-Oxoadipate + CoA + NAD+ <=> Glutaryl-CoA + CO2 + NADH + H+ (R01933, EC 1.2.1.-). Catalysed by dihydrolipoyl dehydrogenase: pdhD, lpdA; 2-oxoglutarate dehydrogenase E2 component (dihydrolipoamide succinyltransferase): odhB.
- Pyruvate => Acetyl-CoA. Pyruvate + CoA + NAD+ <=> Acetyl-CoA + CO2 + NADH + H+ (R00209, EC 1.2.1.104). Catalysed by pyruvate dehydrogenase E1 component subunit alpha: pdhA (SAA6008_01048); pyruvate dehydrogenase E1 component subunit beta: pdhB (SAA6008_01049); dihydrolipoyl dehydrogenase: pdhD, lpdA; pyruvate dehydrogenase E2 component (dihydrolipoyllysine-residue acetyltransferase): pdhC (SAA6008_01050).
- Pyruvate => Acetyl-CoA. 2 Reduced ferredoxin + Acetyl-CoA + CO2 + 2 H+ <=> 2 Oxidized ferredoxin + Pyruvate + CoA (R01196, EC 1.2.7.11). Catalysed by 2-oxoglutarate/2-oxoacid ferredoxin oxidoreductase subunit alpha: porA; 2-oxoglutarate/2-oxoacid ferredoxin oxidoreductase subunit beta: porB.
- (S)-2-Acetolactate => (R)-Acetoin. (S)-2-Acetolactate <=> (R)-Acetoin + CO2 (R02948, EC 4.1.1.5). Catalysed by acetolactate decarboxylase: budA1 (SAA6008_02247), budA2 (SAA6008_02658).
- 3-Methyl-2-oxobutanoic acid => 2-Methylpropanoyl-CoA. 3-Methyl-2-oxobutanoic acid + CoA + NAD+ <=> 2-Methylpropanoyl-CoA + CO2 + NADH + H+ (R01210, EC 1.2.1.25). Catalysed by 2-oxoisovalerate dehydrogenase E1 component subunit alpha: acoA (SAA6008_01487); 2-oxoisovalerate dehydrogenase E1 component subunit beta: bfmBAB (SAA6008_01486); dihydrolipoyl dehydrogenase: pdhD, lpdA; 2-oxoisovalerate dehydrogenase E2 component (dihydrolipoyl transacylase): bfmB (SAA6008_01485).
- 2-Oxobutanoate <=> (S)-2-Aminobutanoate. (S)-2-Aminobutanoate + 2-Oxoglutarate <=> 2-Oxobutanoate + L-Glutamate (R10991, EC 2.6.1.42). Catalysed by branched-chain amino acid aminotransferase: ilvE.
- (S)-3-Methyl-2-oxopentanoic acid => (S)-2-Methylbutanoyl-CoA. (S)-3-Methyl-2-oxopentanoic acid + CoA + NAD+ <=> (S)-2-Methylbutanoyl-CoA + CO2 + NADH + H+ (R03171, EC 1.2.1.25). Catalysed by 2-oxoisovalerate dehydrogenase E1 component subunit alpha: acoA; 2-oxoisovalerate dehydrogenase E1 component subunit beta: bfmBAB; dihydrolipoyl dehydrogenase: pdhD, lpdA; 2-oxoisovalerate dehydrogenase E2 component (dihydrolipoyl transacylase): bfmB.
- alpha-Isopropylmalate => (2R,3S)-3-Isopropylmalate. (2R,3S)-3-Isopropylmalate <=> alpha-Isopropylmalate (R10170, EC 4.2.1.33). Catalysed by 3-isopropylmalate/(R)-2-methylmalate dehydratase large subunit: leuC; 3-isopropylmalate/(R)-2-methylmalate dehydratase small subunit: leuD.
- (2R,3S)-3-Isopropylmalate => 4-Methyl-2-oxopentanoate. (2R,3S)-3-Isopropylmalate + NAD+ <=> 4-Methyl-2-oxopentanoate + CO2 + NADH + H+ (R10052, EC 1.1.1.85). Catalysed by 3-isopropylmalate dehydrogenase: leuB.
- 4-Methyl-2-oxopentanoate <=> L-Leucine. L-Leucine + 2-Oxoglutarate <=> 4-Methyl-2-oxopentanoate + L-Glutamate (R01090, EC 2.6.1.42). Catalysed by branched-chain amino acid aminotransferase: ilvE.
- 4-Methyl-2-oxopentanoate => 3-Methylbutanoyl-CoA. 4-Methyl-2-oxopentanoate + CoA + NAD+ <=> 3-Methylbutanoyl-CoA + CO2 + NADH + H+ (R01651, EC 1.2.1.25). Catalysed by 2-oxoisovalerate dehydrogenase E1 component subunit alpha: acoA; 2-oxoisovalerate dehydrogenase E1 component subunit beta: bfmBAB; dihydrolipoyl dehydrogenase: pdhD, lpdA; 2-oxoisovalerate dehydrogenase E2 component (dihydrolipoyl transacylase): bfmB.
- 2-(2'-Methylthio)ethylmalic acid <=> 3-(2'-Methylthio)ethylmalic acid (R08620, EC 4.2.1.170). Catalysed by 3-isopropylmalate/(R)-2-methylmalate dehydratase large subunit: leuC.
- Links 2-Oxo-5-methylthiopentanoic acid and Homomethionine. 2-Oxo-5-methylthiopentanoic acid + L-Amino acid <=> Homomethionine + 2-Oxo acid (R08622, EC 2.6.1.-). Catalysed by branched-chain amino acid aminotransferase: ilvE.
- 2-(3'-Methylthio)propylmalic acid <=> 3-(3'-Methylthio)propylmalic acid (R08624, EC 4.2.1.170). Catalysed by 3-isopropylmalate/(R)-2-methylmalate dehydratase large subunit: leuC.
- Links 2-Oxo-6-methylthiohexanoic acid and Dihomomethionine. 2-Oxo-6-methylthiohexanoic acid + L-Amino acid <=> Dihomomethionine + 2-Oxo acid (R08626, EC 2.6.1.-). Catalysed by branched-chain amino acid aminotransferase: ilvE.
- 2-(4'-Methylthio)butylmalic acid <=> 3-(4'-Methylthio)butylmalic acid (R08628, EC 4.2.1.170). Catalysed by 3-isopropylmalate/(R)-2-methylmalate dehydratase large subunit: leuC.
- 2-(5'-Methylthio)pentylmalic acid <=> 3-(5'-Methylthio)pentylmalic acid (R08634, EC 4.2.1.170). Catalysed by 3-isopropylmalate/(R)-2-methylmalate dehydratase large subunit: leuC.
- 2-(6'-Methylthio)hexylmalic acid <=> 3-(6'-Methylthio)hexylmalic acid (R08641, EC 4.2.1.170). Catalysed by 3-isopropylmalate/(R)-2-methylmalate dehydratase large subunit: leuC.
- 2-(7'-Methylthio)heptylmalic acid <=> 3-(7'-Methylthio)heptylmalic acid (R08645, EC 4.2.1.170). Catalysed by 3-isopropylmalate/(R)-2-methylmalate dehydratase large subunit: leuC.

[Modules complete in this genome]
- Valine/isoleucine biosynthesis, pyruvate => valine / 2-oxobutanoate => isoleucine (M00019)
- Citrate cycle, first carbon oxidation, oxaloacetate => 2-oxoglutarate (M00010)
- Citrate cycle, second carbon oxidation, 2-oxoglutarate => oxaloacetate (M00011)
- Leucine biosynthesis, 2-oxoisovalerate => 2-oxoisocaproate (M00432)
- Pyruvate oxidation, pyruvate => acetyl-CoA (M00307)

[Related pathways]
- Citrate cycle (TCA cycle); Arginine biosynthesis; Alanine, aspartate and glutamate metabolism; Glycine, serine and threonine metabolism; Cysteine and methionine metabolism; Valine, leucine and isoleucine biosynthesis; Lysine biosynthesis; Lysine degradation; Pyruvate metabolism; Propanoate metabolism; Methane metabolism
